D-Glutamine and D-glutamate metabolism in Enterococcus faecium Aus0085
Subsystem of 1305849.3 (emmamglass/Bacterial_Pathogens_GENRE_Database), a genome-scale metabolic model of Enterococcus faecium Aus0085. It holds 4 reactions and 5 genes.
The model file names no subsystems; reactions are grouped by the subsystem or pathway that their identifiers have in BiGG, VMH, KEGG or MetaCyc, so a group may be only a fragment of its pathway.
Identifiers like efc:EFAU004_01553 are KEGG genes, often of other species, which seem to stand in for this genome's matching genes.

1. UDP-N-acetylmuramate:L-alanine ligase (ADP-forming), EC 6.3.2.8
   UDP-MurNAc + ATP + L-Alanine -> UDP-N-acetylmuramoyl-L-alanine + ADP + Phosphate + H+  (cytosol)
   Genes: efc:EFAU004_01553 or metz:METMT2_0819

2. UDP-N-acetylmuramoyl-L-alanine:D-glutamate ligase(ADP-forming), EC 6.3.2.9
   UDP-N-acetylmuramoyl-L-alanine + ATP + D-Glutamate -> UDP-N-acetylmuramoyl-L-alanyl-D-glutamate + ADP + Phosphate + H+  (cytosol)
   Genes: efc:EFAU004_00767

3. Glutamate Racemase, EC 5.1.1.3
   L-Glutamate <-> D-Glutamate  (cytosol)
   Genes: efc:EFAU004_01032

4. D-Glutamine amidohydrolase, EC 3.5.1.2, 3.5.1.35, 3.5.1.38
   D-Glutamine + H2O -> NH3 + D-Glutamate  (cytosol)
   Genes: efc:EFAU004_00858

Genes: efc:EFAU004_01553, metz:METMT2_0819, efc:EFAU004_01032, efc:EFAU004_00858, efc:EFAU004_00767